A KEGG organism pathway
Organism: Streptomyces sp. Go40/10 (Prokaryotes > Bacteria > Actinomycetota > Streptomyces)
Projected from a reference pathway through KEGG orthologs, so not all of it need apply to this organism.
Only part of this genome's gene assignments is listed here.

[Reactions]
Homogentisate => 4-Maleylacetoacetate. Homogentisate + Oxygen <=> 4-Maleylacetoacetate (R02519, EC 1.13.11.5). Catalysed by homogentisate 1,2-dioxygenase: hmgA (KBP30_31525).
4-Fumarylacetoacetate => Fumarate + Acetoacetate. Acetoacetate + Fumarate <=> 4-Fumarylacetoacetate + H2O (R01364, EC 3.7.1.2). Catalysed by fumarylacetoacetase: fahA (KBP30_17875).
Acrylamide => Acrylic acid. Acrylic acid + Ammonia <=> Acrylamide + H2O (R05551, EC 3.5.1.4). Catalysed by amidase: KBP30_06225, KBP30_06530, KBP30_38725.
2-Phenylacetamide => Phenylacetic acid. 2-Phenylacetamide + H2O <=> Phenylacetic acid + Ammonia (R02540, EC 3.5.1.4). Catalysed by amidase: KBP30_06225, KBP30_06530, KBP30_38725.

Name of this pathway: Styrene degradation - Streptomyces sp. Go40/10
KEGG pathway stgo00643
Class: Metabolism > Xenobiotics biodegradation and metabolism
